867 (emmaatlls/git_repository_emma): Pentose phosphate pathway
Organism: an organism or community that the file does not name
11 reactions and 14 genes.
The model file names no subsystems; reactions are grouped by the subsystem or pathway that their identifiers have in BiGG, VMH, KEGG or MetaCyc, so a group may be only a fragment of its pathway.

- 2-Dehydro-3-deoxy-D-gluconate 6-phosphate => Glyceraldehyde 3-phosphate + Pyruvate in the cytosol. 2-dehydro-3-deoxy-phosphogluconate aldolase (EC 4.1.2.14, 4.1.2.55), encoded by NKCLLO_01661.
- Glyceraldehyde 3-phosphate + Sedoheptulose 7-phosphate <=> D-Erythrose 4-phosphate + D-Fructose 6-phosphate in the cytosol. Transaldolase (EC 2.2.1.2), encoded by NKCLLO_00833 or NKCLLO_01205.
- Sedoheptulose 1,7-bisphosphate <=> Dihydroxyacetone phosphate + D-Erythrose 4-phosphate in the cytosol. Sedoheptulose 1,7-bisphosphate D-glyceraldehyde-3-phosphate-lyase (EC 4.1.2.13), encoded by NKCLLO_03419.
- D-Erythrose 4-phosphate + D-Xylulose 5-phosphate <=> D-Fructose 6-phosphate + Glyceraldehyde 3-phosphate in the cytosol. Transketolase (EC 2.2.1.1), encoded by NKCLLO_01284 or NKCLLO_01958 or NKCLLO_01959 or (NKCLLO_01958 and NKCLLO_01959).
- Alpha-D-Ribose 5-phosphate + D-Xylulose 5-phosphate <=> Glyceraldehyde 3-phosphate + Sedoheptulose 7-phosphate in the cytosol. Transketolase (EC 2.2.1.1), encoded by NKCLLO_01284 or NKCLLO_01958 or NKCLLO_01959 or (NKCLLO_01958 and NKCLLO_01959).
- ATP + Sedoheptulose 7-phosphate => ADP + H+ + Sedoheptulose 1,7-bisphosphate in the cytosol. Phosphofructokinase (s7p) (EC 2.7.1.11), encoded by NKCLLO_01234.
- Beta D glucose 6 phosphate + NADP+ => 6-phospho-D-glucono-1,5-lactone + H+ + NADPH in the cytosol. Beta-D-Glucose-6-phosphate NADP+ 1-oxoreductase (EC 1.1.1.363, 1.1.1.49), no gene assigned.
- 6-phospho-D-glucono-1,5-lactone + H2O => 6-Phospho-D-gluconate + H+ in the cytosol. 6-phosphogluconolactonase (EC 3.1.1.31), encoded by NKCLLO_01196 or NKCLLO_01442 or NKCLLO_04303.
- 6-Phospho-D-gluconate + NADP+ => CO2 + NADPH + D-Ribulose 5-phosphate in the cytosol. Phosphogluconate dehydrogenase (EC 1.1.1.351, 1.1.1.44), encoded by NKCLLO_04475.
- D-Ribulose 5-phosphate <=> D-Xylulose 5-phosphate in the cytosol. Ribulose 5-phosphate 3-epimerase (EC 5.1.3.1), encoded by NKCLLO_03375.
- Alpha-D-Ribose 5-phosphate <=> D-Ribulose 5-phosphate in the cytosol. Ribose-5-phosphate isomerase (EC 5.3.1.6), encoded by NKCLLO_02974.

Genes: NKCLLO_01661, NKCLLO_03419, NKCLLO_04475, NKCLLO_01234, NKCLLO_01196, NKCLLO_01442, NKCLLO_04303, NKCLLO_03375, NKCLLO_02974, NKCLLO_00833, NKCLLO_01205, NKCLLO_01284, NKCLLO_01958, NKCLLO_01959